# Cardiolipin Biosynthesis CL(20:4(8Z,11Z,14Z,17Z)/20:3(5Z,8Z,11Z)/18:2(9Z,12Z)/16:1(9Z)) (SMP0080011, PW081027)

Organism: Bos taurus
Category: Metabolite Pathway / Metabolic
Propagated by homology from SMP0029814

## Summary
Cardiolipin (CL) is an important component of the inner mitochondrial membrane where it constitutes about 20% of the total lipid composition. It is essential for the optimal function of numerous enzymes that are involved in mitochondrial energy metabolism. (Wikipedia) Cardiolipin biosynthesis occurs mainly in the mitochondria, but there also exists an alternative synthesis route for CDP-diacylglycerol that takes place in the endoplasmic reticulum. This second route may supplement this pathway. All membrane-localized enzymes are coloured dark green in the image. First, dihydroxyacetone phosphate (or glycerone phosphate) from glycolysis is used by the cytosolic enzyme glycerol-3-phosphate dehydrogenase [NAD(+)] to synthesize sn-glycerol 3-phosphate. Second, the mitochondrial outer membrane enzyme glycerol-3-phosphate acyltransferase esterifies an acyl-group to the sn-1 position of sn-glycerol 3-phosphate to form 1-acyl-sn-glycerol 3-phosphate (lysophosphatidic acid or LPA). Third, the enzyme 1-acyl-sn-glycerol-3-phosphate acyltransferase converts LPA into phosphatidic acid (PA or 1,2-diacyl-sn-glycerol 3-phosphate) by esterifying an acyl-group to the sn-2 position of the glycerol backbone. PA is then transferred to the inner mitochondrial membrane to continue cardiolipin synthesis. Fourth, magnesium-dependent phosphatidate cytidylyltransferase catalyzes the conversion of PA into CDP-diacylglycerol. Fifth, CDP-diacylglycerol--glycerol-3-phosphate 3-phosphatidyltransferase synthesizes phosphatidylglycerophosphate (PGP). Sixth, phosphatidylglycerophosphatase and protein-tyrosine phosphatase dephosphorylates PGP to form phosphatidylglycerol (PG). Last, cardiolipin synthase catalyzes the synthesis of cardiolipin by transferring a phosphatidyl group from a second CDP-diacylglycerol to PG. It requires a divalent metal cation cofactor.

## Reactions and transport
1. NADH + Dihydroxyacetone phosphate + Hydrogen Ion => NAD + Glycerol 3-phosphate; catalysed by Glycerol-3-phosphate dehydrogenase [NAD(+)], cytoplasmic (GPD1)
2. Eicosatetraenoyl-CoA + Glycerol 3-phosphate => Coenzyme A + LPA(20:4(8Z,11Z,14Z,17Z)/0:0); catalysed by Dihydroxyacetone phosphate acyltransferase (GNPAT)
3. LPA(20:4(8Z,11Z,14Z,17Z)/0:0) + Meadoyl-CoA => Coenzyme A + PA(20:4(8Z,11Z,14Z,17Z)/20:3(5Z,8Z,11Z)); catalysed by 1-acyl-sn-glycerol-3-phosphate acyltransferase delta (AGPAT4)
4. Transport: PA(20:4(8Z,11Z,14Z,17Z)/20:3(5Z,8Z,11Z)) [Mitochondrial Outer Membrane] => PA(20:4(8Z,11Z,14Z,17Z)/20:3(5Z,8Z,11Z)) [Mitochondrial Inner Membrane]
5. Cytidine triphosphate + PA(20:4(8Z,11Z,14Z,17Z)/20:3(5Z,8Z,11Z)) => CDP-DG(20:4(8Z,11Z,14Z,17Z)/20:3(5Z,8Z,11Z)) + Pyrophosphate; catalysed by Phosphatidate cytidylyltransferase 2 (CDS2); EC 2.7.7.41
6. CDP-DG(20:4(8Z,11Z,14Z,17Z)/20:3(5Z,8Z,11Z)) + Glycerol 3-phosphate => Cytidine monophosphate + PGP(20:4(8Z,11Z,14Z,17Z)/20:3(5Z,8Z,11Z)); catalysed by CDP-diacylglycerol--glycerol-3-phosphate 3-phosphatidyltransferase, mitochondrial (PGS1); EC 2.7.8.5
7. PGP(20:4(8Z,11Z,14Z,17Z)/20:3(5Z,8Z,11Z)) + Water => PG(20:4(8Z,11Z,14Z,17Z)/20:3(5Z,8Z,11Z)) + Phosphate; catalysed by Protein tyrosine phosphatase, mitochondrial 1 (PTPMT1)
8. PG(20:4(8Z,11Z,14Z,17Z)/20:3(5Z,8Z,11Z)) + CDP-DG(18:2(9Z,12Z)/16:1(9Z)) => Cytidine monophosphate + CL(20:4(8Z,11Z,14Z,17Z)/20:3(5Z,8Z,11Z)/18:2(9Z,12Z)/16:1(9Z)); catalysed by CRLS1 protein (CRLS1)

## Linked pathways
Glycolysis via Dihydroxyacetone phosphate

## Proteins
Glycerol-3-phosphate dehydrogenase [NAD(+)], cytoplasmic (GPD1, Q5EA88); Phosphatidate cytidylyltransferase 2 (CDS2, A0JNC1); Dihydroxyacetone phosphate acyltransferase (GNPAT, A4IF87); CDP-diacylglycerol--glycerol-3-phosphate 3-phosphatidyltransferase, mitochondrial (PGS1, Q2KJ28); CRLS1 protein (CRLS1, A5PJS7); Protein tyrosine phosphatase, mitochondrial 1 (PTPMT1, Q2NKZ7); 1-acyl-sn-glycerol-3-phosphate acyltransferase delta (AGPAT4, Q5E9R2)

## Metabolites
CDP-DG(18:2(9Z,12Z)/16:1(9Z)); CDP-DG(20:4(8Z,11Z,14Z,17Z)/20:3(5Z,8Z,11Z)); CL(20:4(8Z,11Z,14Z,17Z)/20:3(5Z,8Z,11Z)/18:2(9Z,12Z)/16:1(9Z)); Coenzyme A; Cytidine monophosphate; Cytidine triphosphate; Dihydroxyacetone phosphate; Eicosatetraenoyl-CoA; Glycerol 3-phosphate; Hydrogen Ion; LPA(20:4(8Z,11Z,14Z,17Z)/0:0); Meadoyl-CoA; NAD; NADH; PA(20:4(8Z,11Z,14Z,17Z)/20:3(5Z,8Z,11Z)); PG(20:4(8Z,11Z,14Z,17Z)/20:3(5Z,8Z,11Z)); PGP(20:4(8Z,11Z,14Z,17Z)/20:3(5Z,8Z,11Z)); Phosphate; Pyrophosphate; Water

## References
PMID 22409430, PMID 16305752, PMID 19393038